Nucleotide Metabolism in an organism or community that the file does not name
Subsystem of SRR9220573.asm1 (Gibbons-Lab/2021_microbiome_course_data), a genome-scale metabolic model of an organism or community that the file does not name. It holds 47 reactions and 18 genes.
The model file names no subsystems; reactions are grouped by the subsystem or pathway that their identifiers have in BiGG, VMH, KEGG or MetaCyc, so a group may be only a fragment of its pathway.

reaction | equation | compartment | EC | gene rule | PMID
ADK2: Adenylate kinase (Inorganic triphosphate) | AMP + Inorganic triphosphate ⇌ ADP + Diphosphate | cytosol | 2.7.4.3 | k141_21_179 | -
ADK2_1: Adenylate kinase (Inorganic triphosphate) | AMP + Inorganic triphosphate ⇌ ADP + Diphosphate | cytosol | - | k141_21_179 | -
AIRC4: NCAIR synthetase and NCAIR mutase | 5-amino-1-(5-phospho-D-ribosyl)imidazole + ATP + Bicarbonate → 5-amino-1-(5-phospho-D-ribosyl)imidazole-4-carboxylate + ADP + H+ + Phosphate | cytosol | - | k141_21_150 and k141_21_151 | -
ATPX5P: ATP pyridoxal 5'-phosphotransferase | ATP + Pyridoxamine → ADP + Pyridoxamine 5'-phosphate + H+ | cytosol | - | k141_12_459 | -
CBMKr2: Carbamate kinase | ATP + CO2 + Ammonium → ADP + Carbamoyl phosphate + 2 H+ | cytosol | - | k141_16_185 | -
ASPCT_2: Aspartate carbamoyltransferase | L-Aspartate + Carbamoyl phosphate → N-Carbamoyl-L-aspartate + H+ + Phosphate | cytosol | - | k141_16_7 | -
CDDTPP: DTTP cytidine 5'-phosphotransferase | Cytidine + DTTP ⇌ CMP + DTDP + H+ | cytosol | - | k141_12_476 | -
CTPS1: CTP synthase  NH3 | ATP + Ammonium + UTP → ADP + CTP + 2 H+ + Phosphate | cytosol | 6.3.4.2 | k141_16_332 | -
CYTDK1_1: Cytidine kinase (ATP) | ATP + Cytidine → ADP + CMP + H+ | cytosol | - | k141_12_476 | -
CYTDK2_1: Cytidine kinase (GTP) | Cytidine + GTP → CMP + GDP + H+ | cytosol | - | k141_12_476 | -
CYTK11_1: Cytidylate kinase (dCMP,dGTP) | Cytidine + DGTP ⇌ CMP + DGDP + H+ | cytosol | - | k141_12_476 | -
DACTPP: DATP cytidine 5'-phosphotransferase | Cytidine + DATP → CMP + DADP + H+ | cytosol | - | k141_12_476 | -
DAUPP: DATP uridine 5'-phosphotransferase | DATP + Uridine → DADP + UMP + H+ | cytosol | - | k141_12_476 | -
DCPP: DCTP cytidine 5'-phosphotransferase | Cytidine + DCTP → CMP + DCDP + H+ | cytosol | - | k141_12_476 | -
DGUPP: DGTP uridine 5'-phosphotransferase | DGTP + Uridine → DGDP + UMP + H+ | cytosol | - | k141_12_476 | -
DHORD6: Dihydoorotic acid dehydrogenase NAD | (S)-Dihydroorotate + Nicotinamide adenine dinucleotide → H+ + Nicotinamide adenine dinucleotide - reduced + Orotate | cytosol | - | k141_36_41 | -
DRBK_1: Deoxyribokinase | ATP + Deoxyribose → 2-Deoxy-D-ribose 5-phosphate + ADP + H+ | cytosol | - | k141_17_111 | -
DTUPP: DTTP uridine 5'-phosphotransferase | DTTP + Uridine → DTDP + UMP + H+ | cytosol | - | k141_12_476 | -
DUCYTP: DUTP cytidine 5'-phosphotransferase | Cytidine + DUTP → CMP + DUDP + H+ | cytosol | - | k141_12_476 | -
DUTPDP_1: DUTP diphosphatase | DUTP + H2O → DUMP + Diphosphate + H+ | cytosol | - | k141_39_279 | -
NTD1_1: 5'-nucleotidase (dUMP) | DUMP + H2O → Deoxyuridine + Phosphate | cytosol | - | k141_12_26 | -
DURIPP_1: Deoxyuridine phosphorylase | Deoxyuridine + Phosphate ⇌ 2-Deoxy-D-ribose 1-phosphate + Uracil | cytosol | - | k141_16_137 or k141_16_139 | -
PUNP2_1: Purine-nucleoside phosphorylase (Deoxyadenosine) | Deoxyadenosine + Phosphate ⇌ 2-Deoxy-D-ribose 1-phosphate + Adenine | cytosol | - | k141_16_139 | -
PUNP4_1: Purine-nucleoside phosphorylase (Deoxyguanosine) | Deoxyguanosine + Phosphate ⇌ 2-Deoxy-D-ribose 1-phosphate + Guanine | cytosol | - | k141_16_139 | -
PUNP6_1: Purine-nucleoside phosphorylase (Deoxyinosine) | Deoxyinosine + Phosphate ⇌ 2-Deoxy-D-ribose 1-phosphate + Hypoxanthine | cytosol | - | k141_16_139 | -
PUNP5_1: Purine-nucleoside phosphorylase (Inosine) | Inosine + Phosphate ⇌ Hypoxanthine + Alpha-D-Ribose 1-phosphate | cytosol | - | k141_16_139 | -
PUNP1_1: Purine-nucleoside phosphorylase (Adenosine) | Adenosine + Phosphate ⇌ Adenine + Alpha-D-Ribose 1-phosphate | cytosol | - | k141_16_139 | -
PUNP7_1: Purine-nucleoside phosphorylase (Xanthosine) | Phosphate + Xanthosine ⇌ Alpha-D-Ribose 1-phosphate + Xanthine | cytosol | - | k141_16_139 | -
PYNP1_1: Pyrimidine-nucleoside phosphorylase (cytosine) | Cytidine + Phosphate ⇌ Cytosine + Alpha-D-Ribose 1-phosphate | cytosol | - | k141_16_137 | -
DUUPP: DUTP uridine 5'-phosphotransferase | DUTP + Uridine → DUDP + UMP + H+ | cytosol | - | k141_12_476 | -
GLUTRS_3: Glutamyl-tRNA synthetase | ATP + L-Glutamate + TRNA (Glu) → AMP + L-Glutamyl-tRNA(Glu) + Diphosphate | cytosol | - | k141_12_176 | -
MCSNAH: 5-Methylcytosine aminohydrolase | 5-Methylcytosine + H2O + H+ → Ammonium + Thymine | cytosol | 3.5.4.1 | k141_12_22 | -
NTPP10_1: Nucleoside triphosphate pyrophosphorylase (ditp) | DITP(4-) + H2O → DIMP C10H12N4O7P + Diphosphate + H+ | cytosol | - | k141_32_246 | -
NTPP11_1: Nucleoside triphosphate pyrophosphorylase (xtp) | H2O + XTP → Diphosphate + Xanthosine 5'-phosphate + H+ | cytosol | - | k141_32_246 | -
NTPP1_1: Nucleoside triphosphate pyrophosphorylase (dgtp) | DGTP + H2O → DGMP + Diphosphate + H+ | cytosol | - | k141_32_246 | -
NTPP2_1: Nucleoside triphosphate pyrophosphorylase (gtp) | GTP + H2O → GMP + Diphosphate + H+ | cytosol | - | k141_32_246 | -
NTPP8_1: Nucleoside triphosphate pyrophosphorylase (utp) | H2O + UTP → Diphosphate + UMP + H+ | cytosol | - | k141_32_246 | -
NTPP9_1: Nucleoside triphosphate pyrophosphorylase (itp) | H2O + ITP → IMP + Diphosphate + H+ | cytosol | - | k141_32_246 | -
PUNP3_1: Purine-nucleoside phosphorylase (Guanosine) | Guanosine + Phosphate → Guanine + Alpha-D-Ribose 1-phosphate | cytosol | - | k141_16_139 | -
PYNP2r_1: Pyrimidine-nucleoside phosphorylase (uracil) | Phosphate + Uridine → Alpha-D-Ribose 1-phosphate + Uracil | cytosol | - | k141_16_137 | -
UCPP: UTP cytidine 5'-phosphotransferase | Cytidine + UTP → CMP + UDP + H+ | cytosol | - | k141_12_476 | -
UDCTPP: DCTP uridine 5'-phosphotransferase | DCTP + Uridine → DCDP + UMP + H+ | cytosol | - | k141_12_476 | -
UDUPP: UTP uridine 5'-phosphotransferase | Uridine + UTP → UDP + UMP + H+ | cytosol | - | k141_12_476 | -
URIK1_1: Uridine kinase (ATP:Uridine) | ATP + Uridine → ADP + UMP + H+ | cytosol | - | k141_12_476 | -
URIK2_1: Uridine kinase (GTP:Uridine) | GTP + Uridine → GDP + UMP + H+ | cytosol | - | k141_12_476 | -
URIK3_1: Uridine kinase (ITP:Uridine) | ITP + Uridine → IDP + UMP + H+ | cytosol | - | k141_12_476 | -
UUPP: ITP cytidine 5'-phosphotransferase | Cytidine + ITP → CMP + IDP + H+ | cytosol | - | k141_36_13 | -